MetaCyc:L-citrulline degradation in an organism or community that the file does not name
Subsystem of Model Exported from COBRA Toolbox (emilpaulitz/PCM), a genome-scale metabolic model of an organism or community that the file does not name. It holds 6 reactions and 3 genes.

1. ATP:carbamate phosphotransferase (R01395_EXP_1), EC 6.3.5.5
   Adenosine 5-triphosphate + Carbamate + 3.20594 prot_G00017 -> Adenosine 5-diphosphate + H+, proton + Carbamoyl phosphate  (chloroplast)
   Genes: ATTul_0_1G36750

2. ATP:carbamate phosphotransferase (reversible) (R01395_REV_EXP_1), EC 6.3.5.5
   Adenosine 5-diphosphate + H+, proton + Carbamoyl phosphate + 3.20594 prot_G00017 -> Adenosine 5-triphosphate + Carbamate  (chloroplast)
   Genes: ATTul_0_1G36750

3. ATP:carbamate phosphotransferase (R01395_EXP_2), EC 6.3.5.5
   Adenosine 5-triphosphate + Carbamate + 1.25706 prot_G00861 -> Adenosine 5-diphosphate + H+, proton + Carbamoyl phosphate  (chloroplast)
   Genes: ATTul_0_3G36640

4. ATP:carbamate phosphotransferase (reversible) (R01395_REV_EXP_2), EC 6.3.5.5
   Adenosine 5-diphosphate + H+, proton + Carbamoyl phosphate + 1.25706 prot_G00861 -> Adenosine 5-triphosphate + Carbamate  (chloroplast)
   Genes: ATTul_0_3G36640

5. Carbamoyl-phosphate:L-ornithine carbamoyltransferase (R01398), EC 2.1.3.3
   L-Ornithine + Carbamoyl phosphate + 0.0126844 prot_G00020 -> Orthophosphate + L-Citrulline  (chloroplast)
   Genes: ATTul_0_1G67800

6. Carbamoyl-phosphate:L-ornithine carbamoyltransferase (reversible) (R01398_REV), EC 2.1.3.3
   Orthophosphate + L-Citrulline + 0.105704 prot_G00020 -> L-Ornithine + Carbamoyl phosphate  (chloroplast)
   Genes: ATTul_0_1G67800